Rhodosporidium toruloides-GEM_v1.3.0 (ranaabarghout/kinGEMs): Fatty acid biosynthesis
Organism: Rhodotorula toruloides NP11
7 reactions and 8 genes.
The model file names no subsystems; reactions are grouped by the subsystem or pathway that their identifiers have in BiGG, VMH, KEGG or MetaCyc, so a group may be only a fragment of its pathway.

- acetyl-CoA + ATP + bicarbonate -> ADP + H+ + malonyl-CoA + phosphate in the mitochondrion. acetyl-Coa carboxylase (EC 6.3.4.14, 6.4.1.2), encoded by RHTO_02004. Included by getModelFromHomology
- acetyl-CoA + ATP + bicarbonate -> ADP + H+ + malonyl-CoA + phosphate in the cytoplasm. acetyl-CoA carboxylase, reaction (EC 6.3.4.14), encoded by RHTO_02161 and RHTO_02004. Identified from homology to Yarrowia lipolytica
- acetyl-CoA + 21 H+ + 7 malonyl-CoA + 14 NADPH -> 7 CO2 + 7 CoA + 7 H2O + 14 NADP(+) + palmitoyl-CoA in the cytoplasm. fatty-acyl-CoA synthase (n-C16:0CoA) (EC 2.3.1.86), encoded by RHTO_02032 and RHTO_02139. Included by getModelFromHomology
- acetyl-CoA + 24 H+ + 8 malonyl-CoA + 16 NADPH -> 8 CO2 + 8 CoA + 8 H2O + 16 NADP(+) + stearoyl-CoA in the cytoplasm. fatty-acyl-CoA synthase (n-C18:0CoA) (EC 2.3.1.86), encoded by RHTO_02032 and RHTO_02139. Included by getModelFromHomology
- CoA + ATP + palmitate -> palmitoyl-CoA + AMP + diphosphate in the endoplasmic reticulum membrane. fatty-acid--CoA ligase (palmitate), endoplasmic reticulum membrane, encoded by RHTO_00058 or RHTO_04350.
- CoA + ATP + palmitate -> diphosphate + AMP + palmitoyl-CoA in the lipid particle. fatty-acid--CoA ligase (palmitate), lipid particle, encoded by RHTO_00058 or RHTO_04350.
- ATP + CoA + palmitate -> AMP + diphosphate + palmitoyl-CoA in the peroxisome. fatty-acid--CoA ligase (palmitate), peroxisome, encoded by RHTO_04941 or RHTO_04957.

Genes: RHTO_02004, RHTO_02161, RHTO_02032, RHTO_02139, RHTO_00058, RHTO_04350, RHTO_04941, RHTO_04957